Cardiolipin Biosynthesis CL(14:0/16:1(9Z)/18:2(9Z,12Z)/22:6(4Z,7Z,10Z,13Z,16Z,19Z)) (SMP0200190)

Organism: Homo sapiens
Category: Metabolite Pathway / Metabolic

Summary:
Cardiolipin (CL) is an important component of the inner mitochondrial membrane where it constitutes about 20% of the total lipid composition. It is essential for the optimal function of numerous enzymes that are involved in mitochondrial energy metabolism (Wikipedia). Cardiolipin biosynthesis occurs mainly in the mitochondria, but there also exists an alternative synthesis route for CDP-diacylglycerol that takes place in the endoplasmic reticulum. This second route may supplement this pathway. All membrane-localized enzymes are coloured dark green in the image. First, dihydroxyacetone phosphate (or glycerone phosphate) from glycolysis is used by the cytosolic enzyme glycerol-3-phosphate dehydrogenase [NAD(+)] to synthesize sn-glycerol 3-phosphate. Second, the mitochondrial outer membrane enzyme glycerol-3-phosphate acyltransferase esterifies an acyl-group to the sn-1 position of sn-glycerol 3-phosphate to form 1-acyl-sn-glycerol 3-phosphate (lysophosphatidic acid or LPA). Third, the enzyme 1-acyl-sn-glycerol-3-phosphate acyltransferase converts LPA into phosphatidic acid (PA or 1,2-diacyl-sn-glycerol 3-phosphate) by esterifying an acyl-group to the sn-2 position of the glycerol backbone. PA is then transferred to the inner mitochondrial membrane to continue cardiolipin synthesis. Fourth, magnesium-dependent phosphatidate cytidylyltransferase catalyzes the conversion of PA into CDP-diacylglycerol. Fifth, CDP-diacylglycerol--glycerol-3-phosphate 3-phosphatidyltransferase synthesizes phosphatidylglycerophosphate (PGP). Sixth, phosphatidylglycerophosphatase and protein-tyrosine phosphatase dephosphorylates PGP to form phosphatidylglycerol (PG). Last, cardiolipin synthase catalyzes the synthesis of cardiolipin by transferring a phosphatidyl group from a second CDP-diacylglycerol to PG. It requires a divalent metal cation cofactor.

Proteins:
Glycerol-3-phosphate dehydrogenase [NAD(+)], cytoplasmic (GPD1, P21695); 1-Acyl-sn-glycerol-3-phosphate acyltransferase epsilon (AGPAT5, Q9NUQ2); Phosphatidate cytidylyltransferase 2 (CDS2, O95674); CDP-diacylglycerol--glycerol-3-phosphate 3-phosphatidyltransferase, mitochondrial (PGS1, Q32NB8); Phosphatidylglycerophosphatase and protein-tyrosine phosphatase 1 (PTPMT1, Q8WUK0); Cardiolipin synthase (CRLS1, Q9UJA2); Glycerol-3-phosphate acyltransferase

Genes in the diagram:
GPAM

Metabolites:
CDP-DG(14:0/16:1(9Z)); CDP-DG(18:2(9Z,12Z)/22:6(4Z,7Z,10Z,13Z,16Z,19Z)); Coenzyme A; Cytidine monophosphate; Cytidine triphosphate; Dihydroxyacetone phosphate; Glycerol 3-phosphate; Hydrogen Ion; LysoPA(14:0/0:0); NAD; NADH; PA(14:0/16:1(9Z)); Palmitoleyl-CoA; PG(16:0/16:0); PGP(14:0/16:1(9Z)); Phosphate; Pyrophosphate; Tetradecanoyl-CoA ; Water

Reactions among these elements:
1. Dihydroxyacetone phosphate + NADH => Glycerol 3-phosphate + NAD; catalysed by Glycerol-3-phosphate dehydrogenase [NAD(+)], cytoplasmic (GPD1)
2. CDP-DG(14:0/16:1(9Z)) + Glycerol 3-phosphate => PGP(14:0/16:1(9Z)) + Cytidine monophosphate; catalysed by CDP-diacylglycerol--glycerol-3-phosphate 3-phosphatidyltransferase, mitochondrial
3. Tetradecanoyl-CoA  + Glycerol 3-phosphate => Coenzyme A + LysoPA(14:0/0:0); catalysed by Glycerol-3-phosphate acyltransferase (GPAM), glycerol-3-phosphate acyltransferase
4. LysoPA(14:0/0:0) + Palmitoleyl-CoA => Coenzyme A + PA(14:0/16:1(9Z)); catalysed by 1-Acyl-sn-glycerol-3-phosphate acyltransferase epsilon

References:
PMID 16678169, PMID 21173190, PMID 22409430, PMID 16460752, PMID 24549054, PMID 7772607, PMID 14702039, PMID 17974005